AGORA2 Clostridioides difficile 6503: Pentose and glucuronate interconversions
Organism: Clostridioides difficile 6503
11 reactions and 19 genes.

reaction | equation | compartment | EC | gene rule | PMID
arabinose-5-phosphate isomerase | D-ribulose 5-phosphate(2-) <-> D-Arabinose 5-phosphate | cytosol | 5.3.1.13 | CDF6503_RS0117915 or CDF6503_RS0109635 | -
altronate hydrolase | D-Altronate -> 2-Dehydro-3-deoxy-D-gluconate + H2O | cytosol | 4.2.1.7 | WP_003426740.1 or CDF6503_RS0103730 | -
L-arabinose isomerase | L-arabinose <-> L-Ribulose | cytosol | 5.3.1.4 | CDF6503_RS0101745 | -
D-Galactono-1,4-lactone hydroxyacylhydrolase | gamma-D-Galactonolactone + H2O <-> D-Galactonate + H+ | cytosol | - | WP_038812217.1 | -
ATP:D-galacturonate 1-phosphotransferase | ATP + D-Galacturonate <-> ADP + D-Galacturonate 1-phosphate | cytosol | - | CDF6503_RS0110820 | -
Lacaldehyde reductase (R-propane-1,2-diol forming), NADPH | H+ + (R)-lactaldehyde + NADPH <-> (R)-propane-1,2-diol + NADP+ | cytosol | 1.1.1.21 | CDF6503_RS0115830 | -
L-ribulose-5-phosphate 3-epimerase | L-Ribulose 5-phosphate <-> L-Xylulose 5-phosphate | cytosol | 5.1.3.22, 5.-.-.- | 691160.5.1802_38.peg or 691160.5.1894_38.peg or 691160.5.3423_38.peg | -
L-ribulose-phosphate 4-epimerase | L-Ribulose 5-phosphate <-> D-xylulose 5-phosphate(2-) | cytosol | 5.1.3.4 | CDF6503_RS0108870 or WP_038810909.1 or KNZ77_RS00515 [WP_004453954.1] | -
UDP galactose:undecaprenyl-phosphate galactose phosphotransferase | Undecaprenyl phosphate + UDP-D-galactose(2-) <-> alpha-D-Galactosyl-diphosphoundecaprenol + UMP | cytosol | - | CDF6503_RS0111475 | -
UDPglucoseNAD+ oxidoreductase | H2O + 2 NAD+ + UDPglucose <-> 3 H+ + 2 NADH + UDP-D-glucuronate | cytosol | 1.1.1.22 | CDF6503_RS0111535 or WP_022617357.1 | -
xylose isomerase | aldehydo-D-xylose <-> D-xylulose | cytosol | 5.3.1.5 | CDF6503_RS0100455 or WP_021376589.1 | -